# Carotenoid biosynthesis - Neisseria mucosa ATCC 19696
KEGG pathway nmj00906
Organism: Neisseria mucosa ATCC 19696 (Prokaryotes > Bacteria > Betaproteobacteria > Neisseria)
Projected from a reference pathway through KEGG orthologs, so not all of it need apply to this organism.
Class: Metabolism > Metabolism of terpenoids and polyketides

Reactions
  Geranylgeranyl diphosphate => Prephytoene diphosphate. 2 Geranylgeranyl diphosphate <=> Diphosphate + Prephytoene diphosphate (R02065, EC 2.5.1.32). Catalysed by 15-cis-phytoene synthase: hpnD (NM96_03010).
  Prephytoene diphosphate => 15-cis-Phytoene. Prephytoene diphosphate <=> Diphosphate + 15-cis-Phytoene (R04218, EC 2.5.1.32). Catalysed by 15-cis-phytoene synthase: hpnD.
  Prephytoene diphosphate => 15-cis-Phytoene. Prephytoene diphosphate <=> all-trans-Phytoene + Diphosphate (R07270, EC 2.5.1.32). Catalysed by 15-cis-phytoene synthase: hpnD.
